ammonia assimilation cycle II in Phycisphaera mikurensis
Subsystem of Phycisphaera-mikurensis (paromita98/RECONSTRUCTION-OF-GENOME-SCALE-METABOLIC-MODEL), a genome-scale metabolic model of Phycisphaera mikurensis. It holds 4 reactions and 2 genes.

- NH3 + ATP + Undecaprenyl-diphospho-N-acetylmuramoyl-(N-acetylglucosamine)-L-alanyl-D-glutamyl-L-lysyl-D-alanyl-D-alanine => H+ + ADP + Phosphate + Undecaprenyl-diphospho-N-acetylmuramoyl-(N-acetylglucosamine)-L-alanyl-D-glutaminyl-L-lysyl-D-alanyl-D-alanine in the cytosol. glutamine synthetase, putative (EC 6.3.1.2), encoded by NC_017080_1_662415_663815.
- NH3 + ATP + Undecaprenyl-diphospho-N-acetylmuramoyl--N-acetylglucosamine-L-ala-D-glu-meso-2-6-diaminopimeloyl-D-ala-D-ala => H+ + ADP + Phosphate + Undecaprenyl-diphospho-N-acetylmuramoyl-(N-acetylglucosamine)-L-alanyl-D-glutaminyl-meso-2,6-diaminopimeloyl-D-alanyl-D-alanine in the cytosol. glutamine synthetase, putative (EC 6.3.1.2), encoded by NC_017080_1_662415_663815.
- NH3 + ATP + L-Glutamate => H+ + ADP + Phosphate + L-Glutamine in the cytosol. L-Glutamate:ammonia ligase (ADP-forming) (EC 6.3.1.2), encoded by NC_017080_1_662415_663815. KEGG R00253; MetaNetX MNXR100024.
- 2 H+ + 2-Oxoglutarate + L-Glutamine + 2 Reducedferredoxin => 2 L-Glutamate + 2 Oxidizedferredoxin in the cytosol. L-Glutamate:ferredoxin oxidoreductase (transaminating) (EC 1.4.7.1), encoded by NC_017080_1_3135522_3130579.

Genes: NC_017080_1_662415_663815, NC_017080_1_3135522_3130579